iFF708 (Sophlechim/Modelagem-in-silico-de-plataformas-microbianas-em-escala-gen-mica): Pyrimidine metabolism
Organism: Saccharomyces cerevisiae S288C
35 reactions and 24 genes.

- L-aspartate_C4H7NO4 + carbamoyl phosphate_CH4NO5P → phosphate_H3O4P + N-carbamoyl-L-aspartate_C5H8N2O5 in the cytosol. Aspartate carbamoyltransferase (EC 2.1.3.2), encoded by URA2.
- N-carbamoyl-L-aspartate_C5H8N2O5 ⇌ (S)-dihydroorotate_C5H6N2O4 in the cytosol. Dihydroorotase (EC 3.5.2.3), encoded by URA4.
- (S)-dihydroorotate_C5H6N2O4 [cytosol] + ubiquinone-9_C54H82O4 [mitochondrion] ⇌ orotate_C5H4N2O4 [cytosol] + ubiquinols_C14H20O4 [mitochondrion]. Dihydroorotate dehydrogenase (EC 1.3.3.1), encoded by URA1.
- 5-phospho-alpha-D-ribose 1-diphosphate_C5H13O14P3 + orotate_C5H4N2O4 ⇌ diphosphate_H4O7P2 + orotidine 5'-phosphate_C10H13N2O11P in the cytosol. Orotate phosphoribosyltransferase 1 (EC 2.4.2.10), encoded by URA5.
- orotidine 5'-phosphate_C10H13N2O11P → UMP_C9H13N2O9P + CO2_CO2 in the cytosol. Orotidine 5'-phosphate decarboxylase (EC 4.1.1.23), encoded by URA3.
- UMP_C9H13N2O9P + ATP_C10H16N5O13P3 ⇌ UDP_C9H14N2O12P2 + ADP_C10H15N5O10P2 in the cytosol. Uridylate kinase (EC 2.7.4.-), encoded by URA6.
- dTMP_C10H15N2O8P + ATP_C10H16N5O13P3 ⇌ dTDP_C10H16N2O11P2 + ADP_C10H15N5O10P2 in the cytosol. Thymidylate kinase (EC 2.7.4.9), encoded by CDC8.
- ATP_C10H16N5O13P3 + dCMP_C9H14N3O7P ⇌ ADP_C10H15N5O10P2 + dCDP_C9H15N3O10P2 in the cytosol. Cytidylate kinase (EC 2.7.4.14), no gene assigned.
- ATP_C10H16N5O13P3 + CMP_C9H14N3O8P ⇌ CDP_C9H15N3O11P2 + ADP_C10H15N5O10P2 in the cytosol. Cytidylate kinase (EC 2.7.4.14), no gene assigned.
- 5-phospho-alpha-D-ribose 1-diphosphate_C5H13O14P3 + orotate_C5H4N2O4 ⇌ diphosphate_H4O7P2 + orotidine 5'-phosphate_C10H13N2O11P in the cytosol. Orotate phosphoribosyltransferase 2 (EC 2.4.2.10), encoded by URA10.
- (S)-dihydroorotate_C5H6N2O4 + oxygen ⇌ hydrogen peroxide_H2O2 + orotate_C5H4N2O4 in the cytosol. Dihydroorotate dehydrogenase (EC 1.3.3.1), encoded by URA1.
- deoxyuridine_C9H12N2O5 + phosphate_H3O4P ⇌ uracil_C4H4N2O2 + 2-deoxyribose 1-phosphate_C5H11O7P in the cytosol. Purine nucleoside phosphorylase (EC 2.4.2.1), encoded by PNP1.
- phosphate_H3O4P + thymidine_C10H14N2O5 ⇌ thymine_C5H6N2O2 + 2-deoxyribose 1-phosphate_C5H11O7P in the cytosol. Purine nucleoside phosphorylase (EC 2.4.2.1), encoded by PNP1.
- uracil_C4H4N2O2 + D-ribose 5-phosphate_C5H11O8P ⇌ pseudouridine 5'-phosphate_C9H13N2O9P in the cytosol. tRNA pseudouridine synthase 3 (EC 5.4.99.-), encoded by DEG1.
- uracil_C4H4N2O2 + D-ribose 5-phosphate_C5H11O8P ⇌ pseudouridine 5'-phosphate_C9H13N2O9P in the cytosol. tRNA pseudouridine synthase 2 (EC 5.4.99.-), encoded by PUS2.
- uracil_C4H4N2O2 + D-ribose 5-phosphate_C5H11O8P ⇌ pseudouridine 5'-phosphate_C9H13N2O9P in the cytosol. tRNA pseudouridine synthase 1 (EC 5.4.99.-), encoded by PUS1.
- uracil_C4H4N2O2 + D-ribose 5-phosphate_C5H11O8P ⇌ pseudouridine 5'-phosphate_C9H13N2O9P in the cytosol. tRNA pseudouridine synthase 4 (EC 5.4.99.-), encoded by PUS4.
- 5-phospho-alpha-D-ribose 1-diphosphate_C5H13O14P3 + uracil_C4H4N2O2 → diphosphate_H4O7P2 + UMP_C9H13N2O9P in the cytosol. Uracil phosphoribosyltransferase (EC 2.4.2.9), encoded by FUR1.
- GTP_C10H16N5O14P3 + cytidine_C9H13N3O5 → GDP_C10H15N5O11P2 + CMP_C9H14N3O8P in the cytosol. Uridine kinase (EC 2.7.1.48), encoded by URK1.
- thioredoxin disulfide_C6H7NO2S2R2 + NADPH_C21H30N7O17P3 → thioredoxin dithiol_C6H9NO2S2R2 + NADP(+)_C21H28N7O17P3 in the mitochondrion. Thioredoxin reductase 2, mitochondrial (EC 1.8.1.9), encoded by TRR2.
- NADPH_C21H30N7O17P3 + thioredoxin disulfide_C6H7NO2S2R2 → NADP(+)_C21H28N7O17P3 + thioredoxin dithiol_C6H9NO2S2R2 in the cytosol. Thioredoxin reductase 1 (EC 1.8.1.9), encoded by TRR1.
- ATP_C10H16N5O13P3 + L-glutamine_C5H10N2O3 + UTP_C9H15N2O15P3 → CTP_C9H16N3O14P3 + L-glutamate_C5H9NO4 + phosphate_H3O4P + ADP_C10H15N5O10P2 in the cytosol. CTP synthase 1 (EC 6.3.4.2), encoded by URA7.
- deoxycytidine_C9H13N3O4 → deoxyuridine_C9H12N2O5 + NH3_H3N in the cytosol. Cytidine deaminase (EC 3.5.4.5), encoded by CDD1.
- deoxyuridine_C9H12N2O5 + ATP_C10H16N5O13P3 → ADP_C10H15N5O10P2 + dUMP_C9H13N2O8P in the cytosol. Thymidine (deoxyuridine) kinase (EC 2.7.1.21), no gene assigned.
- 5,10-methylenetetrahydrofolate_C20H23N7O6 + dUMP_C9H13N2O8P → dTMP_C10H15N2O8P + dihydrofolate_C19H21N7O6 in the cytosol. Thymidylate synthase (EC 2.1.1.45), encoded by CDC21.
- dCMP_C9H14N3O7P ⇌ NH3_H3N + dUMP_C9H13N2O8P in the cytosol. Deoxycytidylate deaminase (EC 3.5.4.12), encoded by DCD1.
- NH3_H3N + ATP_C10H16N5O13P3 + UTP_C9H15N2O15P3 → CTP_C9H16N3O14P3 + phosphate_H3O4P + ADP_C10H15N5O10P2 in the cytosol. CTP synthase 1 (EC 6.3.4.2), encoded by URA7.
- NH3_H3N + ATP_C10H16N5O13P3 + UTP_C9H15N2O15P3 → CTP_C9H16N3O14P3 + phosphate_H3O4P + ADP_C10H15N5O10P2 in the cytosol. CTP synthase 2 (EC 6.3.4.2), encoded by URA8.
- cytidine_C9H13N3O5 → uridine_C9H12N2O6 + NH3_H3N in the cytosol. Cytidine deaminase (EC 3.5.4.5), encoded by CDD1.
- GTP_C10H16N5O14P3 + uridine_C9H12N2O6 → GDP_C10H15N5O11P2 + UMP_C9H13N2O9P in the cytosol. Uridine kinase (EC 2.7.1.48), encoded by URK1.
- uridine_C9H12N2O6 + ATP_C10H16N5O13P3 → UMP_C9H13N2O9P + ADP_C10H15N5O10P2 in the cytosol. Uridine kinase (EC 2.7.1.48), encoded by URK1.
- cytosine_C4H5N3O → uracil_C4H4N2O2 + NH3_H3N in the cytosol. Cytosine deaminase (EC 3.5.4.1), encoded by FCY1.
- dUTP_C9H15N2O14P3 → diphosphate_H4O7P2 + dUMP_C9H13N2O8P in the cytosol. Deoxyuridine 5'-triphosphate nucleotidohydrolase (EC 3.6.1.23), encoded by DUT1.
- ATP_C10H16N5O13P3 + thymidine_C10H14N2O5 → dTMP_C10H15N2O8P + ADP_C10H15N5O10P2 in the cytosol. Thymidine (deoxyuridine) kinase (EC 2.7.1.21), no gene assigned.
- ATP_C10H16N5O13P3 + L-glutamine_C5H10N2O3 + UTP_C9H15N2O15P3 → CTP_C9H16N3O14P3 + L-glutamate_C5H9NO4 + phosphate_H3O4P + ADP_C10H15N5O10P2 in the cytosol. CTP synthase 2 (EC 6.3.4.2), encoded by URA8.